GCA_000020225.1 (dienerlab/2026_strain_course): L-threonine degradation III (to methylglyoxal)
Organism: an organism or community that the file does not name
5 reactions and 3 genes.

1. L-Threonine:NAD+ oxidoreductase, EC 1.1.1.103
   NAD + L-Threonine => H+ + NADH + L-2-Amino-acetoacetate  (cytosol)
   Genes: CP001071_1_234

2. Tyramine:oxygen oxidoreductase(deaminating)(flavin-containing), EC 1.4.3.4
   H2O + O2 + Tyramine => H2O2 + NH3 + 4-Hydroxyphenylacetaldehyde  (cytosol)
   Genes: CP001071_1_1492 or CP001071_1_769

3. Aminoacetone:oxygen oxidoreductase(deaminating)(flavin-containing), EC 1.4.3.4
   H2O + O2 + Aminoacetone => H2O2 + NH3 + 2-Oxopropanal  (cytosol)
   Genes: CP001071_1_1492 or CP001071_1_769

4. Phenethylamine:oxygen oxidoreductase (deaminating), EC 1.4.3.4
   H2O + O2 + Phenethylamine => H2O2 + NH3 + alpha-Tolualdehyde  (cytosol)
   Genes: CP001071_1_1492 or CP001071_1_769

5. 4-(2-Aminoethyl)-1,2-benzenediol:oxygen oxidoreductase(deaminating)(flavin-containing), EC 1.4.3.4
   H2O + O2 + Dopamine => H2O2 + NH3 + Protocatechuatealdehyde  (cytosol)
   Genes: CP001071_1_1492 or CP001071_1_769

Genes: CP001071_1_234, CP001071_1_1492, CP001071_1_769